One subsystem of AGORA2 Escherichia coli O157 H7 str H093800014, a genome-scale metabolic model of Escherichia coli O157 H7 str H093800014, version 2.01: 1132 reactions (part 2 of 5).

213. Glucuronate transport in via proton symport AM1c-glucuronide (cyclosporine), periplasmatic
   AM1c-glucuronide (cyclosporine) [periplasm] + proton [periplasm] -> AM1c-glucuronide (cyclosporine) [cytosol] + proton [cytosol]

214. N-(4-Hydroxyphenyl)Propanamide Glucuronide (AM5 Glucuronide) diffusion extracellular to periplasm
   N-(4-Hydroxyphenyl)Propanamide Glucuronide (AM5 Glucuronide) [extracellular space] <-> N-(4-Hydroxyphenyl)Propanamide Glucuronide (AM5 Glucuronide) [periplasm]

215. Glucuronate transport in via proton symport N-(4-Hydroxyphenyl)Propanamide Glucuronide (AM5 Glucuronide), periplasmatic
   N-(4-Hydroxyphenyl)Propanamide Glucuronide (AM5 Glucuronide) [periplasm] + proton [periplasm] -> N-(4-Hydroxyphenyl)Propanamide Glucuronide (AM5 Glucuronide) [cytosol] + proton [cytosol]

216. beta-glucuronidase reaction product export N-(4-Hydroxyphenyl)Propanamide (AM5), periplasmatic
   N-(4-Hydroxyphenyl)Propanamide (AM5) [cytosol] -> N-(4-Hydroxyphenyl)Propanamide (AM5) [periplasm]

217. N-(4-Hydroxyphenyl)Propanamide (AM5) diffusion extracellular to periplasm
   N-(4-Hydroxyphenyl)Propanamide (AM5) [extracellular space] <-> N-(4-Hydroxyphenyl)Propanamide (AM5) [periplasm]

218. Desmethylnoralfentanil Glucuronide (AM6 Glucuronide) diffusion extracellular to periplasm
   Desmethylnoralfentanil Glucuronide (AM6 Glucuronide) [extracellular space] <-> Desmethylnoralfentanil Glucuronide (AM6 Glucuronide) [periplasm]

219. Glucuronate transport in via proton symport Desmethylnoralfentanil Glucuronide (AM6 Glucuronide), periplasmatic
   Desmethylnoralfentanil Glucuronide (AM6 Glucuronide) [periplasm] + proton [periplasm] -> Desmethylnoralfentanil Glucuronide (AM6 Glucuronide) [cytosol] + proton [cytosol]

220. beta-glucuronidase reaction product export Desmethylnoralfentanil (AM6), periplasmatic
   Desmethylnoralfentanil (AM6) [cytosol] -> Desmethylnoralfentanil (AM6) [periplasm]

221. Desmethylnoralfentanil (AM6) diffusion extracellular to periplasm
   Desmethylnoralfentanil (AM6) [extracellular space] <-> Desmethylnoralfentanil (AM6) [periplasm]

222. Carboxylamiodarone Glucuronide (M19) diffusion extracellular to periplasm
   Carboxylamiodarone Glucuronide (M19) [extracellular space] <-> Carboxylamiodarone Glucuronide (M19) [periplasm]

223. Glucuronate transport in via proton symport Carboxylamiodarone Glucuronide (M19), periplasmatic
   Carboxylamiodarone Glucuronide (M19) [periplasm] + proton [periplasm] -> Carboxylamiodarone Glucuronide (M19) [cytosol] + proton [cytosol]

224. beta-glucuronidase reaction product export Carboxylamiodarone (M12), periplasmatic
   Carboxylamiodarone (M12) [cytosol] -> Carboxylamiodarone (M12) [periplasm]

225. Carboxylamiodarone (M12) diffusion extracellular to periplasm
   Carboxylamiodarone (M12) [extracellular space] <-> Carboxylamiodarone (M12) [periplasm]

226. Amiodarone Glucuronide (M16) diffusion extracellular to periplasm
   Amiodarone Glucuronide (M16) [extracellular space] <-> Amiodarone Glucuronide (M16) [periplasm]

227. Glucuronate transport in via proton symport Amiodarone Glucuronide (M16), periplasmatic
   Amiodarone Glucuronide (M16) [periplasm] + proton [periplasm] -> Amiodarone Glucuronide (M16) [cytosol] + proton [cytosol]

228. beta-glucuronidase reaction product export Amiodarone, periplasmatic
   Amiodarone [cytosol] -> Amiodarone [periplasm]

229. Amiodarone diffusion extracellular to periplasm
   Amiodarone [extracellular space] <-> Amiodarone [periplasm]

230. Amantadine M6 Glucuronide diffusion extracellular to periplasm
   Amantadine M6 Glucuronide [extracellular space] <-> Amantadine M6 Glucuronide [periplasm]

231. Glucuronate transport in via proton symport Amantadine M6 Glucuronide, periplasmatic
   Amantadine M6 Glucuronide [periplasm] + proton [periplasm] -> Amantadine M6 Glucuronide [cytosol] + proton [cytosol]

232. beta-glucuronidase reaction product export Oxidation Product Of M3 M6, periplasmatic
   Oxidation Product Of M3 M6 [cytosol] -> Oxidation Product Of M3 M6 [periplasm]

233. Oxidation Product Of M3 M6 diffusion extracellular to periplasm
   Oxidation Product Of M3 M6 [extracellular space] <-> Oxidation Product Of M3 M6 [periplasm]

234. 4-Aminobenzoylglycine Glucuronide diffusion extracellular to periplasm
   4-Aminobenzoylglycine Glucuronide [extracellular space] <-> 4-Aminobenzoylglycine Glucuronide [periplasm]

235. Glucuronate transport in via proton symport 4-Aminobenzoylglycine Glucuronide, periplasmatic
   4-Aminobenzoylglycine Glucuronide [periplasm] + proton [periplasm] -> 4-Aminobenzoylglycine Glucuronide [cytosol] + proton [cytosol]

236. beta-glucuronidase reaction product export 4-Aminobenzoylglycine, periplasmatic
   4-Aminobenzoylglycine [cytosol] -> 4-Aminobenzoylglycine [periplasm]

237. 4-Aminobenzoylglycine diffusion extracellular to periplasm
   4-Aminobenzoylglycine [extracellular space] <-> 4-Aminobenzoylglycine [periplasm]

238. 7-Amino Nitrozepam diffusion extracellular to periplasm
   7-Amino Nitrozepam [extracellular space] <-> 7-Amino Nitrozepam [periplasm]

239. L-arabinose diffusion extracellular to periplasm
   L-arabinose [extracellular space] <-> L-arabinose [periplasm]

240. L-arabinose transport via ABC system, periplasmatic, EC 3.6.3.17
   L-arabinose [periplasm] + ATP [cytosol] + Water [cytosol] -> ADP [cytosol] + L-arabinose [cytosol] + proton [cytosol] + hydrogenphosphate [cytosol]

241. Arbutin diffusion extracellular to periplasm
   Arbutin [extracellular space] <-> Arbutin [periplasm]

242. arbutin transport via PEP:Pyr PTS, periplasmatic
   Arbutin [periplasm] + Phosphoenolpyruvate [cytosol] -> Arbutin 6-phosphate [cytosol] + Pyruvate [cytosol]

243. L-arginine diffusion extracellular to periplasm
   L-arginine [extracellular space] <-> L-arginine [periplasm]

244. Y+Lat2 Utilized Transport, periplasmatic
   L-arginine [periplasm] + Ornithine [cytosol] <-> L-arginine [cytosol] + Ornithine [periplasm]

245. ornithine transport via ABC system, periplasmatic, EC 3.6.3.21
   ATP [cytosol] + Water [cytosol] + Ornithine [periplasm] -> ADP [cytosol] + proton [cytosol] + Ornithine [cytosol] + hydrogenphosphate [cytosol]

246. putrescine/ornithine antiporter, periplasmatic
   Ornithine [cytosol] + Putrescine [periplasm] <-> Ornithine [periplasm] + Putrescine [cytosol]

247. Ornithine diffusion extracellular to periplasm
   Ornithine [extracellular space] <-> Ornithine [periplasm]

248. putrescine excretion (cytosol to extracellular), periplasmatic
   Putrescine [cytosol] -> Putrescine [periplasm]

249. Putrescine-ABC transport, periplasmatic, EC 3.6.3.31
   ATP [cytosol] + Water [cytosol] + Putrescine [periplasm] -> ADP [cytosol] + proton [cytosol] + hydrogenphosphate [cytosol] + Putrescine [cytosol]

250. putrescine transport in via proton symport, periplasmatic
   proton [periplasm] + Putrescine [periplasm] -> proton [cytosol] + Putrescine [cytosol]

251. Putrescine diffusion extracellular to periplasm
   Putrescine [extracellular space] <-> Putrescine [periplasm]

252. L-asparagine diffusion extracellular to periplasm
   L-asparagine [extracellular space] <-> L-asparagine [periplasm]

253. L-asparagine reversible transport via proton symport, periplasmatic
   L-asparagine [periplasm] + proton [periplasm] <-> L-asparagine [cytosol] + proton [cytosol]

254. arsenite diffusion extracellular to periplasm
   arsenite [extracellular space] <-> arsenite [periplasm]

255. arsenite transport via diffusion, periplasmatic
   arsenite [periplasm] <-> arsenite [cytosol]

256. arsenate diffusion extracellular to periplasm
   arsenate [extracellular space] <-> arsenate [periplasm]

257. Arsenate transport via permease, periplasmatic
   arsenate [periplasm] <-> arsenate [cytosol]

258. L-aspartate diffusion extracellular to periplasm
   L-aspartate [extracellular space] <-> L-aspartate [periplasm]

259. L-aspartate transport via ABC system, periplasmatic, EC 3.6.3.21
   L-aspartate [periplasm] + ATP [cytosol] + Water [cytosol] -> ADP [cytosol] + L-aspartate [cytosol] + proton [cytosol] + hydrogenphosphate [cytosol]

260. Aspartate transport via proton symport (2 H) irreversible, periplasmatic
   L-aspartate [periplasm] + 2 proton [periplasm] -> L-aspartate [cytosol] + 2 proton [cytosol]

261. L-asparate transport via proton symport (3 H), periplasmatic
   L-aspartate [periplasm] + 3 proton [periplasm] -> L-aspartate [cytosol] + 3 proton [cytosol]

262. beta-glucuronidase reaction product export atorvastatin-acid, periplasmatic
   atorvastatin-acid [cytosol] -> atorvastatin-acid [periplasm]

263. atorvastatin-acid diffusion extracellular to periplasm
   atorvastatin-acid [extracellular space] <-> atorvastatin-acid [periplasm]

264. atorvastatin-acyl-glucuronide / G2 diffusion extracellular to periplasm
   atorvastatin-acyl-glucuronide / G2 [extracellular space] <-> atorvastatin-acyl-glucuronide / G2 [periplasm]

265. Glucuronate transport in via proton symport atorvastatin-acyl-glucuronide / G2, periplasmatic
   atorvastatin-acyl-glucuronide / G2 [periplasm] + proton [periplasm] -> atorvastatin-acyl-glucuronide / G2 [cytosol] + proton [cytosol]

266. atorvastatin-ether-glucuronide -G1 diffusion extracellular to periplasm
   atorvastatin-ether-glucuronide -G1 [extracellular space] <-> atorvastatin-ether-glucuronide -G1 [periplasm]

267. Glucuronate transport in via proton symport atorvastatin-ether-glucuronide -G1, periplasmatic
   atorvastatin-ether-glucuronide -G1 [periplasm] + proton [periplasm] -> atorvastatin-ether-glucuronide -G1 [cytosol] + proton [cytosol]

268. atorvastatin-lactone-ether-glucuronide / G3 diffusion extracellular to periplasm
   atorvastatin-lactone-ether-glucuronide / G3 [extracellular space] <-> atorvastatin-lactone-ether-glucuronide / G3 [periplasm]

269. Glucuronate transport in via proton symport atorvastatin-lactone-ether-glucuronide / G3, periplasmatic
   atorvastatin-lactone-ether-glucuronide / G3 [periplasm] + proton [periplasm] -> atorvastatin-lactone-ether-glucuronide / G3 [cytosol] + proton [cytosol]

270. beta-glucuronidase reaction product export atorvastatin-lactone, periplasmatic
   atorvastatin-lactone [cytosol] -> atorvastatin-lactone [periplasm]

271. atorvastatin-lactone diffusion extracellular to periplasm
   atorvastatin-lactone [extracellular space] <-> atorvastatin-lactone [periplasm]

272. Bis-(P-Hydroxy-Phenyl)-Pyridyl-2-Methane Glucuronide diffusion extracellular to periplasm
   Bis-(P-Hydroxy-Phenyl)-Pyridyl-2-Methane Glucuronide [extracellular space] <-> Bis-(P-Hydroxy-Phenyl)-Pyridyl-2-Methane Glucuronide [periplasm]

273. Glucuronate transport in via proton symport Bis-(P-Hydroxy-Phenyl)-Pyridyl-2-Methane Glucuronide, periplasmatic
   Bis-(P-Hydroxy-Phenyl)-Pyridyl-2-Methane Glucuronide [periplasm] + proton [periplasm] -> Bis-(P-Hydroxy-Phenyl)-Pyridyl-2-Methane Glucuronide [cytosol] + proton [cytosol]

274. beta-glucuronidase reaction product export (Bis-(P-Hydroxyphenyl)-Pyridyl-2-Methane, periplasmatic
   (Bis-(P-Hydroxyphenyl)-Pyridyl-2-Methane [cytosol] -> (Bis-(P-Hydroxyphenyl)-Pyridyl-2-Methane [periplasm]

275. (Bis-(P-Hydroxyphenyl)-Pyridyl-2-Methane diffusion extracellular to periplasm
   (Bis-(P-Hydroxyphenyl)-Pyridyl-2-Methane [extracellular space] <-> (Bis-(P-Hydroxyphenyl)-Pyridyl-2-Methane [periplasm]

276. beta-glucuronidase reaction product export BILR 355, periplasmatic
   BILR 355 [cytosol] -> BILR 355 [periplasm]

277. BILR 355 diffusion extracellular to periplasm
   BILR 355 [extracellular space] <-> BILR 355 [periplasm]

278. BILR M10 diffusion extracellular to periplasm
   BILR M10 [extracellular space] <-> BILR M10 [periplasm]

279. Glucuronate transport in via proton symport BILR M10, periplasmatic
   BILR M10 [periplasm] + proton [periplasm] -> BILR M10 [cytosol] + proton [cytosol]

280. BILR M12 diffusion extracellular to periplasm
   BILR M12 [extracellular space] <-> BILR M12 [periplasm]

281. Glucuronate transport in via proton symport BILR M12, periplasmatic
   BILR M12 [periplasm] + proton [periplasm] -> BILR M12 [cytosol] + proton [cytosol]

282. beta-glucuronidase reaction product export BILR M14, periplasmatic
   BILR M14 [cytosol] -> BILR M14 [periplasm]

283. BILR M14 diffusion extracellular to periplasm
   BILR M14 [extracellular space] <-> BILR M14 [periplasm]

284. BILR M15 diffusion extracellular to periplasm
   BILR M15 [extracellular space] <-> BILR M15 [periplasm]

285. Glucuronate transport in via proton symport BILR M15, periplasmatic
   BILR M15 [periplasm] + proton [periplasm] -> BILR M15 [cytosol] + proton [cytosol]

286. BILR M16 diffusion extracellular to periplasm
   BILR M16 [extracellular space] <-> BILR M16 [periplasm]

287. Glucuronate transport in via proton symport BILR M16, periplasmatic
   BILR M16 [periplasm] + proton [periplasm] -> BILR M16 [cytosol] + proton [cytosol]

288. beta-glucuronidase reaction product export BILR M7, periplasmatic
   BILR M7 [cytosol] -> BILR M7 [periplasm]

289. BILR M7 diffusion extracellular to periplasm
   BILR M7 [extracellular space] <-> BILR M7 [periplasm]

290. Bosentan Glucuronide diffusion extracellular to periplasm
   Bosentan Glucuronide [extracellular space] <-> Bosentan Glucuronide [periplasm]

291. Glucuronate transport in via proton symport Bosentan Glucuronide, periplasmatic
   Bosentan Glucuronide [periplasm] + proton [periplasm] -> Bosentan Glucuronide [cytosol] + proton [cytosol]

292. beta-glucuronidase reaction product export Bosentan, periplasmatic
   Bosentan [cytosol] -> Bosentan [periplasm]

293. Bosentan diffusion extracellular to periplasm
   Bosentan [extracellular space] <-> Bosentan [periplasm]

294. Biotin diffusion extracellular to periplasm
   Biotin [extracellular space] <-> Biotin [periplasm]

295. Biotin uptake via permease (reversible), periplasmatic
   Biotin [periplasm] <-> Biotin [cytosol]

296. butanesulfonate diffusion extracellular to periplasm
   butanesulfonate [extracellular space] <-> butanesulfonate [periplasm]

297. butanesulfonate transport via ABC system, periplasmatic
   ATP [cytosol] + butanesulfonate [periplasm] + Water [cytosol] -> ADP [cytosol] + butanesulfonate [cytosol] + proton [cytosol] + hydrogenphosphate [cytosol]

298. Benzamide transport via proton symport, periplasm
   Benzamide [periplasm] + proton [periplasm] <-> Benzamide [cytosol] + proton [cytosol]

299. Benzoic Acid Glucuronide diffusion extracellular to periplasm
   Benzoic Acid Glucuronide [extracellular space] <-> Benzoic Acid Glucuronide [periplasm]

300. Glucuronate transport in via proton symport Benzoic Acid Glucuronide, periplasmatic
   Benzoic Acid Glucuronide [periplasm] + proton [periplasm] -> Benzoic Acid Glucuronide [cytosol] + proton [cytosol]

301. beta-glucuronidase reaction product export Benzoate, periplasmatic
   benzoate [cytosol] -> benzoate [periplasm]

302. benzoate diffusion extracellular to periplasm
   benzoate [extracellular space] <-> benzoate [periplasm]

303. chenodeoxycholate diffusion extracellular to periplasm
   chenodeoxycholate [extracellular space] <-> chenodeoxycholate [periplasm]

304. Bile acid transport, chenodeoxycholate, periplasmatic
   chenodeoxycholate [periplasm] + proton [periplasm] <-> chenodeoxycholate [cytosol] + proton [cytosol]

305. calcium(2+) diffusion extracellular to periplasm, EC 3.6.3.8
   calcium(2+) [extracellular space] <-> calcium(2+) [periplasm]

306. Calcium transport via proton antiport, irreversible, periplasmatic
   calcium(2+) [periplasm] + proton [cytosol] -> calcium(2+) [cytosol] + proton [periplasm]

307. S-carboxy ibuprofen glucuronide diffusion extracellular to periplasm
   S-carboxy ibuprofen glucuronide [extracellular space] <-> S-carboxy ibuprofen glucuronide [periplasm]

308. Glucuronate transport in via proton symport (in),S-carboxy ibuprofen glucuronide, periplasmatic
   S-carboxy ibuprofen glucuronide [periplasm] + proton [periplasm] -> S-carboxy ibuprofen glucuronide [cytosol] + proton [cytosol]

309. beta-glucuronidase reaction product export,S-carboxy ibuprofen, periplasmatic
   S-carboxy ibuprofen [cytosol] -> S-carboxy ibuprofen [periplasm]

310. S-carboxy ibuprofen diffusion extracellular to periplasm
   S-carboxy ibuprofen [extracellular space] <-> S-carboxy ibuprofen [periplasm]

311. Cob(I)alamin diffusion extracellular to periplasm
   Cob(I)alamin [extracellular space] <-> Cob(I)alamin [periplasm]

312. Cob(1)alamin transport via ABC system, periplasmatic, EC 3.6.3.33
   ATP [cytosol] + Cob(I)alamin [periplasm] + Water [cytosol] -> ADP [cytosol] + Cob(I)alamin [cytosol] + proton [cytosol] + hydrogenphosphate [cytosol]

313. Cobalamin secretion, periplasmatic
   Cob(I)alamin [cytosol] -> Cob(I)alamin [periplasm]

314. Cob(II)alamin diffusion extracellular to periplasm
   Cob(II)alamin [extracellular space] <-> Cob(II)alamin [periplasm]

315. Cob(II)alamin transport via ABC system, periplasmatic
   ATP [cytosol] + Cob(II)alamin [periplasm] + Water [cytosol] -> ADP [cytosol] + Cob(II)alamin [cytosol] + proton [cytosol] + hydrogenphosphate [cytosol]

316. Carbamazepine Glucuronide diffusion extracellular to periplasm
   Carbamazepine Glucuronide [extracellular space] <-> Carbamazepine Glucuronide [periplasm]

317. Glucuronate transport in via proton symport Carbamazepine Glucuronide, periplasmatic
   Carbamazepine Glucuronide [periplasm] + proton [periplasm] -> Carbamazepine Glucuronide [cytosol] + proton [cytosol]

318. beta-glucuronidase reaction product export Carbamazepine, periplasmatic
   Carbamazepine [cytosol] -> Carbamazepine [periplasm]

319. Carbamazepine diffusion extracellular to periplasm
   Carbamazepine [extracellular space] <-> Carbamazepine [periplasm]

320. cadmium transport out via ABC system, periplasmatic
   ATP [cytosol] + Cadmium [cytosol] + Water [cytosol] -> ADP [cytosol] + Cadmium [periplasm] + proton [cytosol] + hydrogenphosphate [cytosol]

321. Cadmium diffusion extracellular to periplasm
   Cadmium [extracellular space] <-> Cadmium [periplasm]

322. CD6168 Glucuronide diffusion extracellular to periplasm
   CD6168 Glucuronide [extracellular space] <-> CD6168 Glucuronide [periplasm]

323. Glucuronate transport in via proton symport CD6168 Glucuronide, periplasmatic
   CD6168 Glucuronide [periplasm] + proton [periplasm] -> CD6168 Glucuronide [cytosol] + proton [cytosol]

324. beta-glucuronidase reaction product export CD6168, periplasmatic
   CD6168 [cytosol] -> CD6168 [periplasm]

325. CD6168 diffusion extracellular to periplasm
   CD6168 [extracellular space] <-> CD6168 [periplasm]

326. L-cysteinylglycine diffusion extracellular to periplasm
   L-cysteinylglycine [extracellular space] <-> L-cysteinylglycine [periplasm]

327. L-cysteinylglycine transport via ABC system, periplasmatic
   ATP [cytosol] + L-cysteinylglycine [periplasm] + Water [cytosol] -> ADP [cytosol] + L-cysteinylglycine [cytosol] + proton [cytosol] + hydrogenphosphate [cytosol]

328. Chloramphenicol 3-Glucuronide diffusion extracellular to periplasm
   Chloramphenicol 3-Glucuronide [extracellular space] <-> Chloramphenicol 3-Glucuronide [periplasm]

329. Glucuronate transport in via proton symport Chloramphenicol 3-Glucuronide, periplasmatic
   Chloramphenicol 3-Glucuronide [periplasm] + proton [periplasm] -> Chloramphenicol 3-Glucuronide [cytosol] + proton [cytosol]

330. beta-glucuronidase reaction product export Chloramphenicol, periplasmatic
   Chloramphenicol [cytosol] -> Chloramphenicol [periplasm]

331. Chloramphenicol diffusion extracellular to periplasm
   Chloramphenicol [extracellular space] <-> Chloramphenicol [periplasm]

332. Cholate diffusion extracellular to periplasm
   Cholate [extracellular space] <-> Cholate [periplasm]

333. Bile acid transport, cholate, periplasmatic
   Cholate [periplasm] + proton [periplasm] <-> Cholate [cytosol] + proton [cytosol]

334. Choline diffusion extracellular to periplasm
   Choline [extracellular space] <-> Choline [periplasm]

335. choline transport via proton symport, reversible, periplasmatic
   Choline [periplasm] + proton [periplasm] <-> Choline [cytosol] + proton [cytosol]

336. Citrate diffusion extracellular to periplasm
   Citrate [extracellular space] <-> Citrate [periplasm]

337. Citrate transport via succinate antiport, periplasmatic
   Citrate [periplasm] + Succinate [cytosol] <-> Citrate [cytosol] + Succinate [periplasm]

338. succinate transport via proton symport (2 H), periplasmatic
   2 proton [periplasm] + Succinate [periplasm] -> 2 proton [cytosol] + Succinate [cytosol]

339. Succinate transport via diffusion, periplasmatic
   Succinate [cytosol] <-> Succinate [periplasm]

340. Succintate transport via proton symport (3 H), periplasmatic
   3 proton [periplasm] + Succinate [periplasm] -> 3 proton [cytosol] + Succinate [cytosol]

341. Succinate diffusion extracellular to periplasm
   Succinate [extracellular space] <-> Succinate [periplasm]

342. Carboxycelecoxib Glucuronide diffusion extracellular to periplasm
   Carboxycelecoxib Glucuronide [extracellular space] <-> Carboxycelecoxib Glucuronide [periplasm]

343. Glucuronate transport in via proton symport Carboxycelecoxib Glucuronide, periplasmatic
   Carboxycelecoxib Glucuronide [periplasm] + proton [periplasm] -> Carboxycelecoxib Glucuronide [cytosol] + proton [cytosol]

344. beta-glucuronidase reaction product export Carboxycelecoxib, periplasmatic
   Carboxycelecoxib [cytosol] -> Carboxycelecoxib [periplasm]

345. Carboxycelecoxib diffusion extracellular to periplasm
   Carboxycelecoxib [extracellular space] <-> Carboxycelecoxib [periplasm]

346. Celecoxib Glucuronide diffusion extracellular to periplasm
   Celecoxib Glucuronide [extracellular space] <-> Celecoxib Glucuronide [periplasm]

347. Glucuronate transport in via proton symport Celecoxib Glucuronide, periplasmatic
   Celecoxib Glucuronide [periplasm] + proton [periplasm] -> Celecoxib Glucuronide [cytosol] + proton [cytosol]

348. beta-glucuronidase reaction product export Celecoxib, periplasmatic
   Celecoxib [cytosol] -> Celecoxib [periplasm]

349. Celecoxib diffusion extracellular to periplasm
   Celecoxib [extracellular space] <-> Celecoxib [periplasm]

350. beta-glucuronidase reaction product export Clopidogrel Carboxylic Acid, periplasmatic
   Clopidogrel Carboxylic Acid [cytosol] -> Clopidogrel Carboxylic Acid [periplasm]

351. Clopidogrel Carboxylic Acid diffusion extracellular to periplasm
   Clopidogrel Carboxylic Acid [extracellular space] <-> Clopidogrel Carboxylic Acid [periplasm]

352. Clopidogrel Acyl-Beta-D-Glucuronide diffusion extracellular to periplasm
   Clopidogrel Acyl-Beta-D-Glucuronide [extracellular space] <-> Clopidogrel Acyl-Beta-D-Glucuronide [periplasm]

353. Glucuronate transport in via proton symport Clopidogrel Acyl-Beta-D-Glucuronide, periplasmatic
   Clopidogrel Acyl-Beta-D-Glucuronide [periplasm] + proton [periplasm] -> Clopidogrel Acyl-Beta-D-Glucuronide [cytosol] + proton [cytosol]

354. Chloride diffusion extracellular to periplasm
   Chloride [extracellular space] <-> Chloride [periplasm]

355. Major Facilitator(MFS) TCDB:2.A.1.14.6, periplasmatic
   Chloride [periplasm] <-> Chloride [cytosol]

356. carbon dioxide diffusion extracellular to periplasm
   Carbon dioxide [extracellular space] <-> Carbon dioxide [periplasm]

357. CO2 Transporter via Diffusion, periplasmatic
   Carbon dioxide [periplasm] <-> Carbon dioxide [cytosol]

358. Co2+ diffusion extracellular to periplasm
   Co2+ [extracellular space] <-> Co2+ [periplasm]

359. cobalt transport in/out via permease (no H+), periplasmatic
   Co2+ [cytosol] <-> Co2+ [periplasm]

360. L-Carnitine diffusion extracellular to periplasm
   L-Carnitine [extracellular space] <-> L-Carnitine [periplasm]

361. Carnitine/butyrobetaine antiporter, periplasmatic
   L-Carnitine [periplasm] + gamma-butyrobetaine [cytosol] <-> L-Carnitine [cytosol] + gamma-butyrobetaine [periplasm]

362. gamma-butyrobetaine diffusion extracellular to periplasm
   gamma-butyrobetaine [extracellular space] <-> gamma-butyrobetaine [periplasm]

363. beta-glucuronidase reaction product export cerivastatin-M1, periplasmatic
   cerivastatin-M1 [cytosol] -> cerivastatin-M1 [periplasm]

364. cerivastatin-M1 diffusion extracellular to periplasm
   cerivastatin-M1 [extracellular space] <-> cerivastatin-M1 [periplasm]

365. beta-glucuronidase reaction product export cerivastatin-M23, periplasmatic
   cerivastatin-M23 [cytosol] -> cerivastatin-M23 [periplasm]

366. cerivastatin-M23 diffusion extracellular to periplasm
   cerivastatin-M23 [extracellular space] <-> cerivastatin-M23 [periplasm]

367. cytosine diffusion extracellular to periplasm
   cytosine [extracellular space] <-> cytosine [periplasm]

368. cytosine transport in via proton symport, periplasmatic
   cytosine [periplasm] + proton [periplasm] -> cytosine [cytosol] + proton [cytosol]

369. crotonobetaine diffusion extracellular to periplasm
   crotonobetaine [extracellular space] <-> crotonobetaine [periplasm]

370. Crotonobetaine transport, periplasmatic
   crotonobetaine [cytosol] -> crotonobetaine [periplasm]

371. Cu2+ diffusion extracellular to periplasm
   Cu2+ [extracellular space] <-> Cu2+ [periplasm]

372. Copper transport via ABC system, periplasmatic
   ATP [cytosol] + Cu2+ [periplasm] + Water [cytosol] -> ADP [cytosol] + Cu2+ [cytosol] + proton [cytosol] + hydrogenphosphate [cytosol]

373. Copper export via ATPase, periplasmatic
   ATP [cytosol] + Cu2+ [cytosol] + Water [cytosol] -> ADP [cytosol] + Cu2+ [periplasm] + proton [cytosol] + hydrogenphosphate [cytosol]

374. cerivastatin-M1-glucuronide diffusion extracellular to periplasm
   cerivastatin-M1-glucuronide [extracellular space] <-> cerivastatin-M1-glucuronide [periplasm]

375. Glucuronate transport in via proton symport cerivastatin-M1-glucuronide, periplasmatic
   cerivastatin-M1-glucuronide [periplasm] + proton [periplasm] -> cerivastatin-M1-glucuronide [cytosol] + proton [cytosol]

376. cerivastatin-M23-glucuronide diffusion extracellular to periplasm
   cerivastatin-M23-glucuronide [extracellular space] <-> cerivastatin-M23-glucuronide [periplasm]

377. Glucuronate transport in via proton symport cerivastatin-M23-glucuronide, periplasmatic
   cerivastatin-M23-glucuronide [periplasm] + proton [periplasm] -> cerivastatin-M23-glucuronide [cytosol] + proton [cytosol]

378. Cyanate diffusion extracellular to periplasm
   Cyanate [extracellular space] <-> Cyanate [periplasm]

379. Cyanate transport via proton symport, periplasmatic
   Cyanate [periplasm] + proton [periplasm] -> Cyanate [cytosol] + proton [cytosol]

380. Cytidine diffusion extracellular to periplasm
   Cytidine [extracellular space] <-> Cytidine [periplasm]

381. cytidine transport in via proton symport, periplasmatic
   Cytidine [periplasm] + proton [periplasm] -> Cytidine [cytosol] + proton [cytosol]

382. Cytidine Transport in via Sodium Symport, periplasmatic
   Cytidine [periplasm] + Sodium [periplasm] -> Cytidine [cytosol] + Sodium [cytosol]

383. Clonazepam diffusion extracellular to periplasm
   Clonazepam [extracellular space] <-> Clonazepam [periplasm]

384. Deaminated Amiodarone Glucuronide (M14) diffusion extracellular to periplasm
   Deaminated Amiodarone Glucuronide (M14) [extracellular space] <-> Deaminated Amiodarone Glucuronide (M14) [periplasm]

385. Glucuronate transport in via proton symport Deaminated Amiodarone Glucuronide (M14), periplasmatic
   Deaminated Amiodarone Glucuronide (M14) [periplasm] + proton [periplasm] -> Deaminated Amiodarone Glucuronide (M14) [cytosol] + proton [cytosol]

386. beta-glucuronidase reaction product export Deaminated Amiodarone (M5), periplasmatic
   Deaminated Amiodarone (M5) [cytosol] -> Deaminated Amiodarone (M5) [periplasm]

387. Deaminated Amiodarone (M5) diffusion extracellular to periplasm
   Deaminated Amiodarone (M5) [extracellular space] <-> Deaminated Amiodarone (M5) [periplasm]

388. 2-deoxyadenosine diffusion extracellular to periplasm
   2-deoxyadenosine [extracellular space] <-> 2-deoxyadenosine [periplasm]

389. deoxyadenosine transport in via proton symport reversible, periplasmatic
   2-deoxyadenosine [periplasm] + proton [periplasm] <-> 2-deoxyadenosine [cytosol] + proton [cytosol]

390. Diclofenac Acyl Glucuronide diffusion extracellular to periplasm
   Diclofenac Acyl Glucuronide [extracellular space] <-> Diclofenac Acyl Glucuronide [periplasm]

391. Glucuronate transport in via proton symport Diclofenac Acyl Glucuronide, periplasmatic
   Diclofenac Acyl Glucuronide [periplasm] + proton [periplasm] -> Diclofenac Acyl Glucuronide [cytosol] + proton [cytosol]

392. beta-glucuronidase reaction product export Diclofenac, periplasmatic
   Diclofenac [cytosol] -> Diclofenac [periplasm]

393. Diclofenac diffusion extracellular to periplasm
   Diclofenac [extracellular space] <-> Diclofenac [periplasm]

394. Deoxycytidine diffusion extracellular to periplasm
   Deoxycytidine [extracellular space] <-> Deoxycytidine [periplasm]

395. deoxycytidine transport in via proton symport reversible, periplasmatic
   Deoxycytidine [periplasm] + proton [periplasm] <-> Deoxycytidine [cytosol] + proton [cytosol]

396. Di-N-Desethylamiodarone Glucuronide Conjugate (DDEA_Glc)  diffusion extracellular to periplasm
   Di-N-Desethylamiodarone Glucuronide Conjugate (DDEA_Glc) [extracellular space] <-> Di-N-Desethylamiodarone Glucuronide Conjugate (DDEA_Glc) [periplasm]

397. Glucuronate transport in via proton symport Di-N-Desethylamiodarone Glucuronide Conjugate (DDEA_Glc), periplasmatic
   Di-N-Desethylamiodarone Glucuronide Conjugate (DDEA_Glc) [periplasm] + proton [periplasm] -> Di-N-Desethylamiodarone Glucuronide Conjugate (DDEA_Glc) [cytosol] + proton [cytosol]

398. beta-glucuronidase reaction product export Di-N-Desethylamiodarone (DDEA), periplasmatic
   Di-N-Desethylamiodarone (DDEA) [cytosol] -> Di-N-Desethylamiodarone (DDEA) [periplasm]

399. Di-N-Desethylamiodarone (DDEA)  diffusion extracellular to periplasm
   Di-N-Desethylamiodarone (DDEA) [extracellular space] <-> Di-N-Desethylamiodarone (DDEA) [periplasm]

400. Desmethylastemozole Glucuronide diffusion extracellular to periplasm
   Desmethylastemozole Glucuronide [extracellular space] <-> Desmethylastemozole Glucuronide [periplasm]

401. Glucuronate transport in via proton symport Desmethylastemozole Glucuronide, periplasmatic
   Desmethylastemozole Glucuronide [periplasm] + proton [periplasm] -> Desmethylastemozole Glucuronide [cytosol] + proton [cytosol]

402. beta-glucuronidase reaction product export Desmethylastemizole, periplasmatic
   Desmethylastemizole [cytosol] -> Desmethylastemizole [periplasm]

403. Desmethylastemizole diffusion extracellular to periplasm
   Desmethylastemizole [extracellular space] <-> Desmethylastemizole [periplasm]

404. Gemcitabine diffusion extracellular to periplasm
   Gemcitabine [extracellular space] <-> Gemcitabine [periplasm]

405. Cytidine Deaminase (Gemcitabine), periplasmatic
   Gemcitabine + Water + proton -> 2,2-Difluorodeoxyuridine + Ammonium  (periplasm)

406. 2,2-Difluorodeoxyuridine diffusion extracellular to periplasm
   2,2-Difluorodeoxyuridine [extracellular space] <-> 2,2-Difluorodeoxyuridine [periplasm]

407. Deoxyguanosine diffusion extracellular to periplasm
   Deoxyguanosine [extracellular space] <-> Deoxyguanosine [periplasm]

408. deoxyguanosine transport in via proton symport, periplasmatic
   Deoxyguanosine [periplasm] + proton [periplasm] -> Deoxyguanosine [cytosol] + proton [cytosol]

409. 2,3-dihydroxicinnamic acid diffusion extracellular to periplasm
   2,3-dihydroxicinnamic acid [extracellular space] <-> 2,3-dihydroxicinnamic acid [periplasm]

410. 2,3-dihydroxicinnamic acid transport in via proton symport reversible, periplasmatic
   2,3-dihydroxicinnamic acid [periplasm] + proton [periplasm] <-> 2,3-dihydroxicinnamic acid [cytosol] + proton [cytosol]

411. 3-(2,3-Dihydroxyphenyl)propanoate diffusion extracellular to periplasm
   3-(2,3-Dihydroxyphenyl)propanoate [extracellular space] <-> 3-(2,3-Dihydroxyphenyl)propanoate [periplasm]

412. 3-(2,3-Dihydroxyphenyl)propanoate transport in via proton symport reversible, periplasmatic
   3-(2,3-Dihydroxyphenyl)propanoate [periplasm] + proton [periplasm] <-> 3-(2,3-Dihydroxyphenyl)propanoate [cytosol] + proton [cytosol]

413. Digoxin 16-Glucuronide diffusion extracellular to periplasm
   Digoxin 16-Glucuronide [extracellular space] <-> Digoxin 16-Glucuronide [periplasm]

414. Glucuronate transport in via proton symport Digoxin 16-Glucuronide, periplasmatic
   Digoxin 16-Glucuronide [periplasm] + proton [periplasm] -> Digoxin 16-Glucuronide [cytosol] + proton [cytosol]

415. beta-glucuronidase reaction product export Digoxin, periplasmatic
   Digoxin [cytosol] -> Digoxin [periplasm]

416. Digoxin diffusion extracellular to periplasm
   Digoxin [extracellular space] <-> Digoxin [periplasm]

417. Deoxyinosine diffusion extracellular to periplasm
   Deoxyinosine [extracellular space] <-> Deoxyinosine [periplasm]

418. deoxyinosine transport in via proton symport, periplasmatic
   Deoxyinosine [periplasm] + proton [periplasm] -> Deoxyinosine [cytosol] + proton [cytosol]

419. Deleobuvir Glucuronide diffusion extracellular to periplasm
   Deleobuvir Glucuronide [extracellular space] <-> Deleobuvir Glucuronide [periplasm]

420. Glucuronate transport in via proton symport Deleobuvir Glucuronide, periplasmatic
   Deleobuvir Glucuronide [periplasm] + proton [periplasm] -> Deleobuvir Glucuronide [cytosol] + proton [cytosol]

421. beta-glucuronidase reaction product export Deleobuvir, periplasmatic
   Deleobuvir [cytosol] -> Deleobuvir [periplasm]

422. Deleobuvir diffusion extracellular to periplasm
   Deleobuvir [extracellular space] <-> Deleobuvir [periplasm]

423. Dimethylamine diffusion extracellular to periplasm
   Dimethylamine [extracellular space] <-> Dimethylamine [periplasm]

424. Dimethylamine transport via proton symport, reversible, periplasmatic
   Dimethylamine [periplasm] + proton [periplasm] <-> Dimethylamine [cytosol] + proton [cytosol]

425. Dimethyl sulfoxide diffusion extracellular to periplasm
   Dimethyl sulfoxide [extracellular space] <-> Dimethyl sulfoxide [periplasm]

426. Dimethyl sulfide diffusion extracellular to periplasm
   Dimethyl sulfide [extracellular space] <-> Dimethyl sulfide [periplasm]

427. beta-glucuronidase reaction product export 5-O-Desmethyl Donepezil, periplasmatic
   5-O-Desmethyl Donepezil [cytosol] -> 5-O-Desmethyl Donepezil [periplasm]

428. 5-O-Desmethyl Donepezil diffusion extracellular to periplasm
   5-O-Desmethyl Donepezil [extracellular space] <-> 5-O-Desmethyl Donepezil [periplasm]

429. beta-glucuronidase reaction product export 6-O-Desmethyldonepezil, periplasmatic
   6-O-Desmethyldonepezil [cytosol] -> 6-O-Desmethyldonepezil [periplasm]

430. 6-O-Desmethyldonepezil diffusion extracellular to periplasm
   6-O-Desmethyldonepezil [extracellular space] <-> 6-O-Desmethyldonepezil [periplasm]

431. Donepezil Metabolite M11 diffusion extracellular to periplasm
   Donepezil Metabolite M11 [extracellular space] <-> Donepezil Metabolite M11 [periplasm]

432. Glucuronate transport in via proton symport Donepezil Metabolite M11, periplasmatic
   Donepezil Metabolite M11 [periplasm] + proton [periplasm] -> Donepezil Metabolite M11 [cytosol] + proton [cytosol]

433. Donepezil Metabolite M12 diffusion extracellular to periplasm
   Donepezil Metabolite M12 [extracellular space] <-> Donepezil Metabolite M12 [periplasm]

434. Glucuronate transport in via proton symport Donepezil Metabolite M12, periplasmatic
   Donepezil Metabolite M12 [periplasm] + proton [periplasm] -> Donepezil Metabolite M12 [cytosol] + proton [cytosol]

435. Donepezil Metabolite M13 diffusion extracellular to periplasm
   Donepezil Metabolite M13 [extracellular space] <-> Donepezil Metabolite M13 [periplasm]

436. Glucuronate transport in via proton symport Donepezil Metabolite M13, periplasmatic
   Donepezil Metabolite M13 [periplasm] + proton [periplasm] -> Donepezil Metabolite M13 [cytosol] + proton [cytosol]

437. Donepezil Metabolite M14 diffusion extracellular to periplasm
   Donepezil Metabolite M14 [extracellular space] <-> Donepezil Metabolite M14 [periplasm]

438. Glucuronate transport in via proton symport Donepezil Metabolite M14, periplasmatic
   Donepezil Metabolite M14 [periplasm] + proton [periplasm] -> Donepezil Metabolite M14 [cytosol] + proton [cytosol]

439. beta-glucuronidase reaction product export Donepezil Metabolite M9, periplasmatic
   Donepezil Metabolite M9 [cytosol] -> Donepezil Metabolite M9 [periplasm]

440. Donepezil Metabolite M9 diffusion extracellular to periplasm
   Donepezil Metabolite M9 [extracellular space] <-> Donepezil Metabolite M9 [periplasm]

441. Etravarine Dihydroxylated Glucuronide diffusion extracellular to periplasm
   Etravarine Dihydroxylated Glucuronide [extracellular space] <-> Etravarine Dihydroxylated Glucuronide [periplasm]

442. Glucuronate transport in via proton symport Etravarine Dihydroxylated Glucuronide, periplasmatic
   Etravarine Dihydroxylated Glucuronide [periplasm] + proton [periplasm] -> Etravarine Dihydroxylated Glucuronide [cytosol] + proton [cytosol]

443. beta-glucuronidase reaction product export Etravarine Dihydroxylated (M4  M5  M6), periplasmatic
   Etravarine Dihydroxylated (M4, M5, M6) [cytosol] -> Etravarine Dihydroxylated (M4, M5, M6) [periplasm]

444. Etravarine Dihydroxylated (M4, M5, M6) diffusion extracellular to periplasm
   Etravarine Dihydroxylated (M4, M5, M6) [extracellular space] <-> Etravarine Dihydroxylated (M4, M5, M6) [periplasm]

445. Dihydroxyvoriconazole Glucuronide diffusion extracellular to periplasm
   Dihydroxyvoriconazole Glucuronide [extracellular space] <-> Dihydroxyvoriconazole Glucuronide [periplasm]

446. Glucuronate transport in via proton symport Dihydroxyvoriconazole Glucuronide, periplasmatic
   Dihydroxyvoriconazole Glucuronide [periplasm] + proton [periplasm] -> Dihydroxyvoriconazole Glucuronide [cytosol] + proton [cytosol]

Subsystem: Transport, periplasmatic